One subsystem of ec042 (PaulineGHG/aucomana), a genome-scale metabolic model of an organism or community that the file does not name: 3 reactions and 5 genes.

1. Nicotinate-nucleotide--dimethylbenzimidazole phosphoribosyltransferase
   β-nicotinate D-ribonucleotide + benzimidazole -> benzimidazole ribotide phosphate + nicotinate + H+  (cytosol)
   Genes: (EC042_2229) or (EC042_1191) or (EC042_1190)

2. cobalamin synthase
   adenosylcobinamide-GDP + benzimidazole ribotide phosphate -> Coα-[α-(benzimidazolyl)]-Coβ-adenosylcobamide 5'-phosphate + GMP + H+  (cytosol)
   Genes: EC042_2230

3. alpha-ribazole phosphatase
   Coα-[α-(benzimidazolyl)]-Coβ-adenosylcobamide 5'-phosphate + H2O -> Coα-[α-(benzimidazolyl)]-Coβ-adenosylcobamide + phosphate  (cytosol)
   Genes: EC042_0673

Subsystem: benzimidazolyl adenosylcobamide biosynthesis from adenosylcobinamide-GDP